# Cardiolipin Biosynthesis CL(i-12:0/i-20:0/i-19:0/i-13:0) (SMP0053887, PW054795)

Organism: Homo sapiens
Category: Disease

## Summary
Cardiolipin (CL) is an important component of the inner mitochondrial membrane where it constitutes about 20% of the total lipid composition. It is essential for the optimal function of numerous enzymes that are involved in mitochondrial energy metabolism. (Wikipedia) Cardiolipin biosynthesis occurs mainly in the mitochondria, but there also exists an alternative synthesis route for CDP-diacylglycerol that takes place in the endoplasmic reticulum. This second route may supplement this pathway. All membrane-localized enzymes are coloured dark green in the image. First, dihydroxyacetone phosphate (or glycerone phosphate) from glycolysis is used by the cytosolic enzyme glycerol-3-phosphate dehydrogenase [NAD(+)] to synthesize sn-glycerol 3-phosphate. Second, the mitochondrial outer membrane enzyme glycerol-3-phosphate acyltransferase esterifies an acyl-group to the sn-1 position of sn-glycerol 3-phosphate to form 1-acyl-sn-glycerol 3-phosphate (lysophosphatidic acid or LPA). Third, the enzyme 1-acyl-sn-glycerol-3-phosphate acyltransferase converts LPA into phosphatidic acid (PA or 1,2-diacyl-sn-glycerol 3-phosphate) by esterifying an acyl-group to the sn-2 position of the glycerol backbone. PA is then transferred to the inner mitochondrial membrane to continue cardiolipin synthesis. Fourth, magnesium-dependent phosphatidate cytidylyltransferase catalyzes the conversion of PA into CDP-diacylglycerol. Fifth, CDP-diacylglycerol--glycerol-3-phosphate 3-phosphatidyltransferase synthesizes phosphatidylglycerophosphate (PGP). Sixth, phosphatidylglycerophosphatase and protein-tyrosine phosphatase dephosphorylates PGP to form phosphatidylglycerol (PG). Last, cardiolipin synthase catalyzes the synthesis of cardiolipin by transferring a phosphatidyl group from a second CDP-diacylglycerol to PG. It requires a divalent metal cation cofactor. Newly synthesized cardiolipins undergo remodeling, a process carried out by the enzyme tafazzin. A mutated tafazzin gene disrupts this post-synthetic remodeling and causes Barth syndrome (BTHS), an X-linked human disease (PMID: 16973164). BTHS patients seem to lack acyl specificity and consequently, many potential cardiolipin species can exist (PMID: 16226238).

## Proteins
Phosphatidate cytidylyltransferase 2 (CDS2, O95674); Cardiolipin synthase (CRLS1, Q9UJA2); CDP-diacylglycerol--glycerol-3-phosphate 3-phosphatidyltransferase, mitochondrial (PGS1, Q32NB8); Glycerol-3-phosphate acyltransferase 1, mitochondrial (GPAM, Q9HCL2); Glycerol-3-phosphate dehydrogenase [NAD(+)], cytoplasmic (GPD1, P21695); Phosphatidylglycerophosphatase and protein-tyrosine phosphatase 1 (PTPMT1, Q8WUK0); 1-acyl-sn-glycerol-3-phosphate acyltransferase epsilon (AGPAT5, Q9NUQ2)

## Metabolites
CDP-DG(i-12:0/i-20:0); CDP-DG(i-19:0/i-13:0); CL(i-12:0/i-20:0/i-19:0/i-13:0); Coenzyme A; Cytidine monophosphate; Cytidine triphosphate; Dihydroxyacetone phosphate; Glycerol 3-phosphate; Hydrogen Ion; Isododecanoyl-CoA; Isoeicosanoyl-CoA; LPA(i-12:0/0:0); NAD; NADH; PA(i-12:0/i-20:0); PG(i-12:0/i-20:0); PGP(i-12:0/i-20:0); Phosphate; Pyrophosphate; Water

## Reactions and transport
1. NADH + Dihydroxyacetone phosphate + Hydrogen Ion => NAD + Glycerol 3-phosphate; catalysed by Glycerol-3-phosphate dehydrogenase [NAD(+)], cytoplasmic (GPD1)
2. Isododecanoyl-CoA + Glycerol 3-phosphate => Coenzyme A + LPA(i-12:0/0:0); catalysed by Glycerol-3-phosphate acyltransferase 1, mitochondrial (GPAM)
3. LPA(i-12:0/0:0) + Isoeicosanoyl-CoA => Coenzyme A + PA(i-12:0/i-20:0); catalysed by 1-acyl-sn-glycerol-3-phosphate acyltransferase epsilon (AGPAT5)
4. Cytidine triphosphate + PA(i-12:0/i-20:0) => CDP-DG(i-12:0/i-20:0) + Pyrophosphate; catalysed by Phosphatidate cytidylyltransferase 2 (CDS2); EC 2.7.7.41
5. CDP-DG(i-12:0/i-20:0) + Glycerol 3-phosphate => Cytidine monophosphate + PGP(i-12:0/i-20:0); catalysed by CDP-diacylglycerol--glycerol-3-phosphate 3-phosphatidyltransferase, mitochondrial (PGS1); EC 2.7.8.5
6. Water + PGP(i-12:0/i-20:0) => Phosphate + PG(i-12:0/i-20:0); catalysed by Phosphatidylglycerophosphatase and protein-tyrosine phosphatase 1 (PTPMT1)
7. CDP-DG(i-19:0/i-13:0) + PG(i-12:0/i-20:0) => Cytidine monophosphate + CL(i-12:0/i-20:0/i-19:0/i-13:0); catalysed by Cardiolipin synthase (CRLS1)

## Linked pathways
Glycolysis via Dihydroxyacetone phosphate

## References
PMID 16678169, PMID 21173190, PMID 22409430, PMID 18238778, PMID 16460752, PMID 24549054, PMID 7772607, PMID 14702039, PMID 17974005